AGORA2 Staphylococcus aureus subsp aureus C101: Purine synthesis
Organism: Staphylococcus aureus subsp aureus C101
11 reactions and 12 genes.

1. adenylsuccinate lyase (ADSL1r), EC 4.3.2.2
   N6-(1,2-Dicarboxyethyl)-AMP <-> AMP + Fumarate  (cytosol)
   Genes: SARG_RS14560

2. adenylosuccinate lyase (ADSL2r), EC 4.3.2.2
   (S)-2-[5-Amino-1-(5-phospho-D-ribosyl)imidazole-4-carboxamido]succinate <-> 5-Amino-1-(5-Phospho-D-ribosyl)imidazole-4-carboxamide + Fumarate  (cytosol)
   Genes: SARG_RS14560

3. Phosphoribosylaminoimidazolecarboxamide Formyltransferase (AICART), EC 2.1.2.3
   10-Formyltetrahydrofolate + 5-Amino-1-(5-Phospho-D-ribosyl)imidazole-4-carboxamide <-> 5-Formamido-1-(5-phospho-D-ribosyl)imidazole-4-carboxamide + 5,6,7,8-Tetrahydrofolate  (cytosol)
   Genes: 585149.6.1158_12.peg

4. IMP Cyclohydrolase (IMPC), EC 2.1.2.3, 3.5.4.10
   H2O + IMP <-> 5-Formamido-1-(5-phospho-D-ribosyl)imidazole-4-carboxamide  (cytosol)
   Genes: 585149.6.1158_12.peg

5. Glutamine Phosphoribosyldiphosphate Amidotransferase (GLUPRT), EC 2.4.2.14
   L-glutamine + H2O + 5-Phospho-alpha-D-ribose 1-diphosphate -> L-glutamate + Diphosphate + 5-Phospho-beta-D-ribosylamine  (cytosol)
   Genes: 585149.6.1155.peg

6. phosphoribosylglycinamide synthetase (PRAGS), EC 6.3.4.13
   ATP + Glycine + 5-Phospho-beta-D-ribosylamine -> ADP + N1-(5-Phospho-D-ribosyl)glycinamide + H+ + phosphate  (cytosol)
   Genes: 585149.6.1159.peg

7. phosphoribosylglycinamide formyltransferase, irreversible (GARFTi), EC 2.1.2.2
   10-Formyltetrahydrofolate + N1-(5-Phospho-D-ribosyl)glycinamide -> N2-Formyl-N1-(5-phospho-D-ribosyl)glycinamide + H+ + 5,6,7,8-Tetrahydrofolate  (cytosol)
   Genes: 585149.6.1157_3.peg

8. Phosphoribosylformylglycinamidine Synthase (PRFGS), EC 6.3.5.3
   ATP + N2-Formyl-N1-(5-phospho-D-ribosyl)glycinamide + L-glutamine + H2O -> ADP + 2-(Formamido)-N1-(5-phospho-D-ribosyl)acetamidine + L-glutamate + H+ + phosphate  (cytosol)
   Genes: 585149.6.1152_7.peg or 585149.6.1153_6.peg or 585149.6.1154_5.peg

9. phosphoribosylaminoimidazole synthase (PRAIS), EC 6.3.3.1
   ATP + 2-(Formamido)-N1-(5-phospho-D-ribosyl)acetamidine -> ADP + 5-amino-1-(5-phospho-D-ribosyl)imidazole + 2 H+ + phosphate  (cytosol)
   Genes: 585149.6.1156_8.peg

10. Phosphoribosylaminoimidazole carboxylase (AIRC4), EC 4.1.1.21
   5-amino-1-(5-phospho-D-ribosyl)imidazole + ATP + Bicarbonate -> 5-amino-1-(5-phospho-D-ribosyl)imidazole-4-carboxylate + ADP + H+ + phosphate  (cytosol)
   Genes: 585149.6.1149_22.peg or 585149.6.1150_15.peg

11. phosphoribosylaminoimidazolesuccinocarboxamide synthase (PRASCSi), EC 6.3.2.6
   5-amino-1-(5-phospho-D-ribosyl)imidazole-4-carboxylate + L-aspartate + ATP -> (S)-2-[5-Amino-1-(5-phospho-D-ribosyl)imidazole-4-carboxamido]succinate + ADP + H+ + phosphate  (cytosol)
   Genes: 585149.6.1151_10.peg

Genes: SARG_RS14560, 585149.6.1158_12.peg, 585149.6.1149_22.peg, 585149.6.1150_15.peg, 585149.6.1157_3.peg, 585149.6.1155.peg, 585149.6.1159.peg, 585149.6.1156_8.peg, 585149.6.1151_10.peg, 585149.6.1152_7.peg, 585149.6.1153_6.peg, 585149.6.1154_5.peg